29391.22 (emmamglass/PATHGENN): Sulfur metabolism
Organism: Gemella morbillorum
5 reactions and 7 genes.
The model file names no subsystems; reactions are grouped by the subsystem or pathway that their identifiers have in BiGG, VMH, KEGG or MetaCyc, so a group may be only a fragment of its pathway.
Identifiers like gmo:NCTC11323_00446 are KEGG genes, often of other species, which seem to stand in for this genome's matching genes.

reaction | equation | compartment | EC | gene rule | PMID
3'-Phospho-5'-Adenylyl Sulfate 3'-Phosphohydrolase | 3-phosphoadenylylsulfate + H2O => APS + Phosphate | cytosol | 3.1.3.7 | gmo:NCTC11323_00446 or brm:Bmur_0318 or mrs:Murru_0269 | -
thiosulfate:cyanide sulfurtranserase | HCN + H2S2O3 <=> Thiocyanate + H+ + Sulfite | cytosol | 2.8.1.1 | dal:Dalk_4013 or gmo:NCTC11323_01216 or ipo:Ilyop_2771 | -
alkanesulfonate, reduced-FMN:oxygen oxidoreductase | Alkanesulfonate + O2 + FMNH2 <=> H2O + FMN + Sulfite + RCHO | cytosol | 1.14.14.5 | pam:PANA_1376 | -
Sulfite:oxygen oxidoreductase | H2O + O2 + Sulfite => H2O2 + Sulfate + H+ | cytosol | 1.8.3.1 | - | -
L-Homocysteine Hydrogen-Sulfide-Lyase (Deaminating; 2-Oxobutanoate-Forming) | H2O + Homocysteine => NH3 + H+ + 2-Oxobutyrate + H2S | cytosol | 4.4.1.2 | - | -

Genes: gmo:NCTC11323_00446, brm:Bmur_0318, mrs:Murru_0269, dal:Dalk_4013, gmo:NCTC11323_01216, ipo:Ilyop_2771, pam:PANA_1376